2,3-Dihydroxybenzoate Biosynthesis (SMP0365560, PW371416)

Organism: Escherichia coli O127:H6 str. E2348/69
Category: Metabolite Pathway / Metabolic
Propagated by homology from SMP0000774

Description
2,3-Dihydroxybenzoate, also known as 2-pyrochatechuic acid or hypogallic acid, is a phenol compound found in bacteria that can be a component of siderophores. These are compounds that strongly bind iron molecules and allow them to be taken up and used by the bacteria in cases of iron scarcity. An example of a siderophore in E. coli is enterobactin, which can be produced from 2,3-dihydroxybenzoate as part of the enterobactin biosynthesis pathway. In this pathway, chorismate, which is the product of the chorismate biosynthesis pathway, is converted to isochorismate in a reaction catalyzed by isochorismate synthase. Following this, a water molecule is added to isochorismate by isochorismatase, which then removes a pyruvic acid molecule as a byproduct, and forms (2S, 3S)-2,3-dihydroxy-2,3-dihydrobenzoate. Finally, 2,3-dihydro-2,3-dihydroxybenzoate dehydrogenase catalyzes the dehydrogenation of (2S, 3S)-2,3-dihydroxy-2,3-dihydrobenzoate into 2-pyrocatechuric acid (2,3-dihydroxybenzoate), using NAD as a cofactor. 2-Pyrocatechuric acid can then be used as a part of the enterobactin biosynthesis pathway, or it can be converted to 2-carboxymuconate by blue copper oxidase cueO.

References
PMID 8202364, PMID 9278503, PMID 16738553, PMID 2521621, PMID 2521622, PMID 21166461, PMID 2139796, PMID 2536681, PMID 8655506, PMID 9795253